Naphthalene degradation in Variovorax paradoxus NBRC 15149
Subsystem of AGORA2 Variovorax paradoxus NBRC 15149, a genome-scale metabolic model of Variovorax paradoxus NBRC 15149, version 2.01. It holds 3 reactions and 1 gene.

1. salicylate,NADH:oxygen oxidoreductase, EC 1.14.13.1
   4-Hydroxymethylsalicylate + 2 H+ + NADH + O2 -> 4-Hydroxymethylcatechol + CO2 + H2O + NAD+  (cytosol)
   Genes: VPA02S_RS27460

2. salicylate,NADH:oxygen oxidoreductase, EC 1.14.13.1
   2 H+ + m-Cresotic acid + NADH + O2 -> 4-Methylcatechol + CO2 + H2O + NAD+  (cytosol)
   Genes: VPA02S_RS27460

3. salicylate,NADH:oxygen oxidoreductase, EC 1.14.13.1
   3-Methylsalicylate + 2 H+ + NADH + O2 -> 3-Methylcatechol + CO2 + H2O + NAD+  (cytosol)
   Genes: VPA02S_RS27460